Phenylalanine, tyrosine and tryptophan biosynthesis in an organism or community that the file does not name
Subsystem of GCF_022693575.1 (pascalaldo/bigg_models_data), a genome-scale metabolic model of an organism or community that the file does not name. It holds 4 reactions and 4 genes.
The model file names no subsystems; reactions are grouped by the subsystem or pathway that their identifiers have in BiGG, VMH, KEGG or MetaCyc, so a group may be only a fragment of its pathway.

1. Anthranilate synthase 2, EC 4.1.3.27
   Chorismate + Ammonium -> Anthranilate + H2O + H+ + Pyruvate  (cytosol)
   Genes: CLOINNGCF_022693575_13480 and CLOINNGCF_022693575_13485

2. ARNO
   L-Arogenate + NAD+ -> CO2 + H+ + NADH + L-Tyrosine  (cytosol)
   Genes: CLOINNGCF_022693575_02500

3. L-Arogenate hydro-lyase, EC 4.2.1.51, 4.2.1.91
   L-Arogenate -> CO2 + H2O + L-Phenylalanine  (cytosol)
   Genes: CLOINNGCF_022693575_02525

4. C4HP
   3-(4-Hydroxyphenyl)pyruvate + H+ <-> 4-Hydroxyphenylacetaldehyde + CO2  (cytosol)